Pathway: Metabolic pathways - Miniopterus natalensis (Natal long-fingered bat) (part 9 of 14)
KEGG pathway mna01100
Organism: Miniopterus natalensis (Natal long-fingered bat) (Eukaryotes > Animals > Mammals > Chiroptera)
The steps and any description are KEGG's general ones. This genome's genes are matched to them by orthology.

## Further reactions
Folate <=> Tetrahydrofolate. Tetrahydrofolate + 2 NAD+ <=> Folate + 2 NADH + 2 H+ (R00937, EC 1.5.1.3). Catalysed by dihydrofolate reductase: DHFR, 107543707.
Tetrahydrofolate <=> 10-Formyltetrahydrofolate. 10-Formyltetrahydrofolate + NADP+ + H2O <=> Tetrahydrofolate + CO2 + NADPH + H+ (R00941, EC 1.5.1.6). Catalysed by formyltetrahydrofolate dehydrogenase: ALDH1L1 (107525201), ALDH1L2 (107545107).
5,10-Methylenetetrahydrofolate <=> 5-Methyltetrahydrofolate. 5-Methyltetrahydrofolate + NADP+ <=> 5,10-Methylenetetrahydrofolate + NADPH + H+ (R01224, EC 1.5.1.53). Catalysed by methylenetetrahydrofolate reductase (NADPH): MTHFR (107531557).
Tetrahydrofolate <=> Folinic acid. Folinic acid + L-Glutamate <=> Tetrahydrofolate + N-Formyl-L-glutamate (R03189, EC 2.1.2.5). Catalysed by glutamate formiminotransferase / formiminotetrahydrofolate cyclodeaminase: FTCD.
Folinic acid <=> 5,10-Methenyltetrahydrofolate. ATP + Folinic acid + H+ <=> ADP + Orthophosphate + 5,10-Methenyltetrahydrofolate (R02301, EC 6.3.3.2). Catalysed by 5-formyltetrahydrofolate cyclo-ligase: MTHFS (107539261).
5,10-Methenyltetrahydrofolate <=> 5-Formiminotetrahydrofolate. 5-Formiminotetrahydrofolate + H+ <=> 5,10-Methenyltetrahydrofolate + Ammonia (R02302, EC 4.3.1.4). Catalysed by glutamate formiminotransferase / formiminotetrahydrofolate cyclodeaminase: FTCD.
Tetrahydrofolate <=> 10-Formyltetrahydrofolate. L-Methionyl-tRNA + 10-Formyltetrahydrofolate <=> Tetrahydrofolate + N-Formylmethionyl-tRNA (R03940, EC 2.1.2.9). Catalysed by methionyl-tRNA formyltransferase: MTFMT (107533783).
Tetrahydrofolate <=> 5,10-Methenyltetrahydrofolate. 5'-Phosphoribosylglycinamide + 5,10-Methenyltetrahydrofolate + H2O <=> 5'-Phosphoribosyl-N-formylglycinamide + Tetrahydrofolate (R04326, EC 2.1.2.2). Catalysed by phosphoribosylamine--glycine ligase / phosphoribosylglycinamide formyltransferase / phosphoribosylformylglycinamidine cyclo-ligase: GART.
Folate <=> Tetrahydrofolate. Tetrahydrofolate + 2 NADP+ <=> Folate + 2 NADPH + 2 H+ (R00940, EC 1.5.1.3). Catalysed by dihydrofolate reductase: DHFR, 107543707.
Dihydrofolate <=> Folate. Dihydrofolate + NADP+ <=> Folate + NADPH + H+ (R02236, EC 1.5.1.3). Catalysed by dihydrofolate reductase: DHFR, 107543707.
L-Methionine <=> 4-Methylthio-2-oxobutanoic acid. L-Methionine + H2O + Oxygen <=> 4-Methylthio-2-oxobutanoic acid + Ammonia + Hydrogen peroxide (R00648, EC 1.4.3.2). Catalysed by L-amino-acid oxidase: IL4I1, 107544363.
Methanethiol <=> Hydrogen sulfide. Methanethiol + Oxygen + H2O <=> Hydrogen sulfide + Formaldehyde + Hydrogen peroxide (R01851, EC 1.8.3.4). Catalysed by methanethiol oxidase: SELENBP1 (107540785).
Thiosulfate <=> Sulfite. Thiosulfate + Cyanide ion <=> Sulfite + Thiocyanate (R01931, EC 2.8.1.1). Catalysed by thiosulfate/3-mercaptopyruvate sulfurtransferase: MPST, TST.
ADP <=> AMP. ADP + H2O <=> AMP + Orthophosphate (R00122, EC 3.6.1.5). Catalysed by apyrase: ENTPD3, ENTPD8, ENTPD1.
AMP <=> Adenosine. ATP + Adenosine <=> ADP + AMP (R00185, EC 2.7.1.20). Catalysed by adenosine kinase: ADK (107545815).
Adenosine <=> Adenine. Adenosine + Orthophosphate <=> Adenine + alpha-D-Ribose 1-phosphate (R01561, EC 2.4.2.1). Catalysed by purine-nucleoside phosphorylase: PNP; purine-nucleoside/S-methyl-5'-thioadenosine phosphorylase / adenosine deaminase: 107531356, LACC1.
AMP <=> Adenine. AMP + Diphosphate <=> Adenine + 5-Phospho-alpha-D-ribose 1-diphosphate (R00190, EC 2.4.2.7). Catalysed by adenine phosphoribosyltransferase: APRT (107525516).
ATP <=> AMP. ATP + H2O <=> AMP + Diphosphate (R00087, EC 3.6.1.9). Catalysed by ectonucleotide pyrophosphatase/phosphodiesterase family member 1/3: ENPP1, ENPP3.
ATP <=> 3',5'-Cyclic AMP. ATP <=> 3',5'-Cyclic AMP + Diphosphate (R00089, EC 4.6.1.1). Catalysed by adenylate cyclase 1: ADCY1; adenylate cyclase 2: ADCY2; adenylate cyclase 3: ADCY3; adenylate cyclase 4: ADCY4; adenylate cyclase 5: ADCY5; adenylate cyclase 6: ADCY6; adenylate cyclase 7: ADCY7; adenylate cyclase 8: ADCY8; adenylate cyclase 9: ADCY9; adenylate cyclase 10: ADCY10.
3',5'-Cyclic AMP <=> AMP. 3',5'-Cyclic AMP + H2O <=> AMP (R00191, EC 3.1.4.17, 3.1.4.53). Catalysed by cAMP-specific phosphodiesterase 4: PDE4A (107533245), PDE4B (107533530), PDE4C (107535385), PDE4D (107536599); cGMP-inhibited 3',5'-cyclic phosphodiesterase B: PDE3B; dual 3',5'-cyclic-AMP and -GMP phosphodiesterase 11: PDE11A; calcium/calmodulin-dependent 3',5'-cyclic nucleotide phosphodiesterase: PDE1A, PDE1B, PDE1C; cGMP-dependent 3',5'-cyclic phosphodiesterase: PDE2A; high affinity cAMP-specific 3',5'-cyclic phosphodiesterase 7: PDE7A (107526434), PDE7B (107530988); high affinity cAMP-specific and IBMX-insensitive 3',5'-cyclic phosphodiesterase 8: PDE8B (107535074), PDE8A (107539243); cAMP and cAMP-inhibited cGMP 3',5'-cyclic phosphodiesterase 10: PDE10A; cGMP-inhibited 3',5'-cyclic phosphodiesterase A: PDE3A.
dATP <=> dADP. dATP + Pyruvate <=> dADP + Phosphoenolpyruvate (R01138, EC 2.7.1.40). Catalysed by pyruvate kinase: PKM; pyruvate kinase isozymes R/L: PKLR.
dADP <=> dAMP. ATP + dAMP <=> ADP + dADP (R01547, EC 2.7.4.3). Catalysed by adenylate kinase: AK8, AK7, AK4, AK1, AK5, AK2; adenylate kinase: AK6; adenylate/nucleoside-diphosphate kinase: AK9.
dAMP <=> Deoxyadenosine. dAMP + H2O <=> Deoxyadenosine + Orthophosphate (R02088, EC 3.1.3.5, 3.1.3.89). Catalysed by 5'-nucleotidase: NT5C, NT5C2, NT5C1A, 107546367; 5'-deoxynucleotidase: HDDC2; 5'-nucleotidase: NT5E.
Deoxyadenosine <=> Deoxyinosine. Deoxyadenosine + H2O <=> Deoxyinosine + Ammonia (R02556, EC 3.5.4.4). Catalysed by adenosine deaminase: ADA; adenosine deaminase CECR1: ADA2.
Deoxyadenosine <=> Adenine. Deoxyadenosine + Orthophosphate <=> Adenine + 2-Deoxy-D-ribose 1-phosphate (R02557, EC 2.4.2.1). Catalysed by purine-nucleoside phosphorylase: PNP.
dAMP <=> Deoxyadenosine. ATP + Deoxyadenosine <=> ADP + dAMP (R02089, EC 2.7.1.76). Catalysed by deoxycitidine/deoxyadenosine/deoxyguanosine kinase: DCK.
Sulfite <=> Sulfate. Sulfite + Oxygen + H2O <=> Sulfate + Hydrogen peroxide (R00533, EC 1.8.3.1). Catalysed by sulfite oxidase: SUOX (107538214).
Hydrogen sulfide <=> S-Sulfanylglutathione. Hydrogen sulfide + Glutathione + Quinone <=> S-Sulfanylglutathione + Hydroquinone (R11929, EC 1.8.5.8). Catalysed by eukaryotic sulfide quinone oxidoreductase: SQOR (107536227).
S-Sulfanylglutathione <=> Sulfite. S-Sulfanylglutathione + Oxygen + H2O <=> Glutathione + Sulfite (R08678, EC 1.13.11.18). Catalysed by sulfur dioxygenase: ETHE1 (107542254).
Cob(I)yrinate a,c diamide <=> Adenosyl cobyrinate a,c diamide. Cob(I)yrinate a,c diamide + ATP <=> Adenosyl cobyrinate a,c diamide + Triphosphate (R05220, EC 2.5.1.17). Catalysed by cob(I)alamin adenosyltransferase: MMAB.
1-(5'-Phosphoribosyl)-5-amino-4-imidazolecarboxamide <=> 5-Amino-4-imidazolecarboxyamide. 1-(5'-Phosphoribosyl)-5-amino-4-imidazolecarboxamide + Diphosphate <=> 5-Amino-4-imidazolecarboxyamide + 5-Phospho-alpha-D-ribose 1-diphosphate (R04378, EC 2.4.2.7). Catalysed by adenine phosphoribosyltransferase: APRT.
Hypoxanthine <=> Deoxyinosine. Deoxyinosine + Orthophosphate <=> Hypoxanthine + 2-Deoxy-D-ribose 1-phosphate (R02748, EC 2.4.2.1). Catalysed by purine-nucleoside phosphorylase: PNP.
IMP <=> Hypoxanthine. IMP + Diphosphate <=> Hypoxanthine + 5-Phospho-alpha-D-ribose 1-diphosphate (R01132, EC 2.4.2.8). Catalysed by hypoxanthine phosphoribosyltransferase: HPRT1, 107536689.
IMP <=> GMP. IMP + Ammonia + NADP+ <=> GMP + NADPH + H+ (R01134, EC 1.7.1.7). Catalysed by GMP reductase: GMPR (107531285), GMPR2 (107531730).
Dimethylallyl diphosphate <=> tRNA containing 6-isopentenyladenosine. Dimethylallyl diphosphate + tRNA adenine <=> Diphosphate + tRNA containing 6-isopentenyladenosine (R01122, EC 2.5.1.75). Catalysed by tRNA dimethylallyltransferase: TRIT1 (107531197).
3-Methyl-2-oxobutanoic acid <=> [Dihydrolipoyllysine-residue (2-methylpropanoyl)transferase] S-(2-methylpropanoyl)dihydrolipoyllysine. 3-Methyl-2-oxobutanoic acid + Enzyme N6-(lipoyl)lysine <=> [Dihydrolipoyllysine-residue (2-methylpropanoyl)transferase] S-(2-methylpropanoyl)dihydrolipoyllysine + CO2 (R01701, EC 1.2.4.4). Catalysed by 2-oxoisovalerate dehydrogenase E1 component subunit alpha: BCKDHA; 2-oxoisovalerate dehydrogenase E1 component subunit beta: BCKDHB.
2-Oxobutanoate <=> 2-(alpha-Hydroxypropyl)thiamine diphosphate. 2-Oxobutanoate + Thiamin diphosphate <=> 2-(alpha-Hydroxypropyl)thiamine diphosphate + CO2 (R10996, EC 1.2.4.4). Catalysed by 2-oxoisovalerate dehydrogenase E1 component subunit alpha: BCKDHA; 2-oxoisovalerate dehydrogenase E1 component subunit beta: BCKDHB.
2-(alpha-Hydroxypropyl)thiamine diphosphate <=> Enzyme N6-(S-propyldihydrolipoyl)lysine. 2-(alpha-Hydroxypropyl)thiamine diphosphate + Enzyme N6-(lipoyl)lysine <=> Enzyme N6-(S-propyldihydrolipoyl)lysine + Thiamin diphosphate (R10997, EC 1.2.4.4). Catalysed by 2-oxoisovalerate dehydrogenase E1 component subunit alpha: BCKDHA; 2-oxoisovalerate dehydrogenase E1 component subunit beta: BCKDHB.
(S)-3-Methyl-2-oxopentanoic acid <=> [Dihydrolipoyllysine-residue (2-methylpropanoyl)transferase] S-(2-methylbutanoyl)dihydrolipoyllysine. (S)-3-Methyl-2-oxopentanoic acid + Enzyme N6-(lipoyl)lysine <=> [Dihydrolipoyllysine-residue (2-methylpropanoyl)transferase] S-(2-methylbutanoyl)dihydrolipoyllysine + CO2 (R04225, EC 1.2.4.4). Catalysed by 2-oxoisovalerate dehydrogenase E1 component subunit alpha: BCKDHA; 2-oxoisovalerate dehydrogenase E1 component subunit beta: BCKDHB.
(S)-2-Methylbutanoyl-CoA <=> [Dihydrolipoyllysine-residue (2-methylpropanoyl)transferase] S-(2-methylbutanoyl)dihydrolipoyllysine. (S)-2-Methylbutanoyl-CoA + Enzyme N6-(dihydrolipoyl)lysine <=> CoA + [Dihydrolipoyllysine-residue (2-methylpropanoyl)transferase] S-(2-methylbutanoyl)dihydrolipoyllysine (R03174, EC 2.3.1.168). Catalysed by 2-oxoisovalerate dehydrogenase E2 component (dihydrolipoyl transacylase): DBT.
D-Fructose <=> D-Fructose 6-phosphate. ATP + D-Fructose <=> ADP + D-Fructose 6-phosphate (R00760, EC 2.7.1.1). Catalysed by hexokinase: HK3, HK1, HKDC1, HK2.
D-Fructose <=> D-Fructose 1-phosphate. ATP + D-Fructose <=> ADP + D-Fructose 1-phosphate (R00866, EC 2.7.1.3). Catalysed by ketohexokinase: KHK (107534324).
D-Fructose 1-phosphate <=> Glycerone phosphate. D-Fructose 1-phosphate <=> Glycerone phosphate + D-Glyceraldehyde (R02568, EC 4.1.2.13). Catalysed by fructose-bisphosphate aldolase, class I: ALDOC, ALDOA, ALDOB.
alpha-D-Glucose <=> beta-D-Glucose (R01602, EC 5.1.3.3). Catalysed by aldose 1-epimerase: GALM.
beta-D-Glucose <=> beta-D-Glucose 6-phosphate. ATP + beta-D-Glucose <=> ADP + beta-D-Glucose 6-phosphate (R01600, EC 2.7.1.1, 2.7.1.2). Catalysed by hexokinase: HK3, HK1, HKDC1, HK2; glucokinase: GCK.
beta-D-Glucose <=> beta-D-Glucose 6-phosphate. beta-D-Glucose + ADP <=> beta-D-Glucose 6-phosphate + AMP (R09086, EC 2.7.1.147). Catalysed by ADP-dependent glucokinase: ADPGK.
alpha-D-Glucose <=> Dextrin. Dextrin + H2O <=> D-Glucose + Dextrin (R01791, EC 3.2.1.10, 3.2.1.3). Catalysed by sucrase-isomaltase: SI (107539283); maltase-glucoamylase: MGAM2 (107531078), MGAM (107531085).
alpha-D-Glucose 6-phosphate <=> alpha-D-Glucose. alpha-D-Glucose 6-phosphate + H2O <=> alpha-D-Glucose + Orthophosphate (R01788, EC 3.1.3.9). Catalysed by glucose-6-phosphatase: G6PC2 (107523967), G6PC3 (107528898).
(Man)1 (Ser/Thr)1 <=> (GlcNAc)1 (Man)1 (Ser/Thr)1. UDP-N-acetyl-D-glucosamine + G13027 <=> UDP + G13026 (R07619, EC 2.4.1.-). Catalysed by beta-1,2-N-acetylglucosaminyltransferase: POMGNT1 (107526729).
(GlcNAc)1 (Man)1 (Ser/Thr)1 <=> (GlcNAc)2 (Man)1 (Ser/Thr)1. UDP-N-acetyl-D-glucosamine + G13026 <=> UDP + G13028 (R07621, EC 2.4.1.-). Catalysed by mannosyl alpha-1,6-glycoprotein beta-1,6-N-acetyl-glucosaminyltransferase, isozyme B: MGAT5B.
CTP <=> CMP. CTP + H2O <=> CMP + Diphosphate (R00515, EC 3.6.1.9, 3.6.1.-). Catalysed by ectonucleotide pyrophosphatase/phosphodiesterase family member 1/3: ENPP1, ENPP3; putative bifunctional nucleoside triphosphate pyrophosphatase / methyltransferase: ASMTL (107543959).
CMP <=> Cytidine. CMP + H2O <=> Cytidine + Orthophosphate (R00511, EC 3.1.3.5, 3.1.3.91). Catalysed by 5'-nucleotidase: NT5C, NT5C2, NT5C1A, 107546367; 5'-nucleotidase: NT5E; 7-methylguanosine nucleotidase: NT5C3B (107538713), NT5C3A (107544423).
Cytidine <=> Uridine. Cytidine + H2O <=> Uridine + Ammonia (R01878, EC 3.5.4.5). Catalysed by cytidine deaminase: CDA (107538380).
Malonate <=> Malonyl-CoA. ATP + Malonate + CoA <=> AMP + Diphosphate + Malonyl-CoA (R12300, EC 6.2.1.76, 6.2.1.-). Catalysed by malonyl-CoA/methylmalonyl-CoA synthetase: ACSF3.
CMP <=> Cytidine. ATP + Cytidine <=> ADP + CMP (R00513, EC 2.7.1.48). Catalysed by uridine kinase: UCK1 (107524641), UCKL1 (107529478), UCK2 (107543210).
CMP <=> Cytidine. UTP + Cytidine <=> UDP + CMP (R00516). Catalysed by uridine kinase: UCK1, UCKL1, UCK2.
CMP <=> Cytidine. GTP + Cytidine <=> GDP + CMP (R00517, EC 2.7.1.48). Catalysed by uridine kinase: UCK1, UCKL1, UCK2.
CMP <=> Cytidine. dATP + Cytidine <=> dADP + CMP (R01548). Catalysed by uridine kinase: UCK1, UCKL1, UCK2.
CMP <=> Cytidine. dGTP + Cytidine <=> dGDP + CMP (R02091). Catalysed by uridine kinase: UCK1, UCKL1, UCK2.
CMP <=> Cytidine. dCTP + Cytidine <=> dCDP + CMP (R02371). Catalysed by uridine kinase: UCK1, UCKL1, UCK2.
CMP <=> Cytidine. dUTP + Cytidine <=> dUDP + CMP (R02372). Catalysed by uridine kinase: UCK1, UCKL1, UCK2.
CTP <=> CDP. CTP + H2O <=> CDP + Orthophosphate (R00569, EC 3.6.1.5). Catalysed by apyrase: ENTPD3, ENTPD8, ENTPD1.
CDP <=> CMP. ATP + CMP <=> ADP + CDP (R00512, EC 2.7.4.14). Catalysed by UMP-CMP kinase: CMPK1; UMP-CMP kinase 2, mitochondrial: CMPK2.
CDP <=> CMP. CDP + H2O <=> CMP + Orthophosphate (R00514, EC 3.6.1.5). Catalysed by apyrase: ENTPD3, ENTPD8, ENTPD1.
dCTP <=> dCMP. dCTP + H2O <=> dCMP + Diphosphate (R01668, EC 3.6.1.12). Catalysed by dCTP diphosphatase: DCTPP1 (107545786).
UTP <=> UDP. UTP + H2O <=> UDP + Orthophosphate (R00159, EC 3.6.1.5). Catalysed by apyrase: ENTPD3, ENTPD8, ENTPD1.
dUDP <=> dUMP. ATP + dUMP <=> ADP + dUDP (R02098, EC 2.7.4.9). Catalysed by dTMP kinase: DTYMK.
dUMP <=> dCMP. dCMP + H2O <=> dUMP + Ammonia (R01663, EC 3.5.4.12). Catalysed by dCMP deaminase: DCTD (107543075).
L-Lysine + Biotin <=> Biocytin. Biocytin + H2O <=> Biotin + L-Lysine (R01077, EC 3.5.1.12). Catalysed by biotinidase: BTD (107542412).
D-Proline <=> 1-Pyrroline-2-carboxylate. D-Proline + Oxygen <=> 1-Pyrroline-2-carboxylate + Hydrogen peroxide (R02894, EC 1.4.3.3). Catalysed by D-amino-acid oxidase: DAO.
Cadaverine <=> 5-Aminopentanal. Cadaverine + H2O + Oxygen <=> 5-Aminopentanal + Ammonia + Hydrogen peroxide (R06740, EC 1.4.3.21). Catalysed by primary-amine oxidase: 107528920, AOC2 (107528921).
(S)-2,3,4,5-Tetrahydropyridine-2-carboxylate <=> L-Pipecolate. L-Pipecolate + Oxygen <=> (S)-2,3,4,5-Tetrahydropyridine-2-carboxylate + Hydrogen peroxide (R02204, EC 1.5.3.7). Catalysed by sarcosine oxidase / L-pipecolate oxidase: PIPOX.
L-Serine <=> D-Serine (R00589, EC 5.1.1.18). Catalysed by serine racemase: SRR (107535626).
L-Serine <=> Dehydroalanine. L-Serine <=> Dehydroalanine + H2O (R00590, EC 4.3.1.17). Catalysed by L-serine/L-threonine ammonia-lyase: SDSL, SDS.
L-Serine <=> L-Cysteine. L-Serine + Hydrogen sulfide <=> L-Cysteine + H2O (R00891, EC 4.2.1.22). Catalysed by cystathionine beta-synthase: CBS.
L-Serine <=> 5,10-Methylenetetrahydromethanopterin. L-Serine + 5,6,7,8-Tetrahydromethanopterin <=> 5,10-Methylenetetrahydromethanopterin + Glycine + H2O (R09099, EC 2.1.2.1). Catalysed by glycine hydroxymethyltransferase: SHMT1, SHMT2.
Chitin <=> N-Acetyl-D-glucosamine. Chitin + H2O <=> N-Acetyl-D-glucosamine + Chitin (R01206, EC 3.2.1.14). Catalysed by chitinase: CHIT1 (107536135), CHIA (107545272), 107545276.
N-Acetyl-D-glucosamine <=> N-Acetyl-D-mannosamine (R01207, EC 5.1.3.8). Catalysed by N-acylglucosamine 2-epimerase: RENBP (107538792).
Chitin <=> Chitobiose. Chitin + H2O <=> Chitobiose + Chitin (R02334, EC 3.2.1.14). Catalysed by chitinase: CHIT1, CHIA, 107545276.
Chitobiose <=> N-Acetyl-D-glucosamine. Chitobiose + H2O <=> 2 N-Acetyl-D-glucosamine (R00022, EC 3.2.1.52). Catalysed by hexosaminidase: HEXA, HEXB.
Uroporphyrinogen I <=> Coproporphyrinogen I. Uroporphyrinogen I <=> Coproporphyrinogen I + 4 CO2 (R04972, EC 4.1.1.37). Catalysed by uroporphyrinogen decarboxylase: UROD.
Heme <=> Biliverdin. Heme + 3 [Reduced NADPH---hemoprotein reductase] + 3 Oxygen <=> Biliverdin + CO + Fe2+ + 3 [Oxidized NADPH---hemoprotein reductase] + 3 H2O (R00311, EC 1.14.14.18). Catalysed by heme oxygenase 1: HMOX1 (107545379); heme oxygenase 2: HMOX2 (107538275).
Heme <=> Cytochrome c. Cytochrome c <=> Apocytochrome c + Heme (R02480, EC 4.4.1.17). Catalysed by cytochrome c heme-lyase: HCCS (107536025).
Heme <=> Heme O. Heme + H2O + trans,trans-Farnesyl diphosphate <=> Heme O + Diphosphate (R07411, EC 2.5.1.141). Catalysed by heme o synthase: COX10 (107544556).
Heme O <=> Heme A. Heme O + H2O + 2 Acceptor <=> Heme A + 2 Reduced acceptor (R07412, EC 1.17.99.9). Catalysed by heme a synthase: COX15 (107542615).
L-Proline <=> Hydroxyproline. L-Proline + 2-Oxoglutarate + Oxygen <=> Hydroxyproline + Succinate + CO2 (R01252, EC 1.14.11.2). Catalysed by prolyl 4-hydroxylase: P4HA2 (107525019), P4HA3 (107533653), P4HA1 (107545829).
Hydroxyproline <=> L-1-Pyrroline-3-hydroxy-5-carboxylate. Hydroxyproline + NAD+ <=> L-1-Pyrroline-3-hydroxy-5-carboxylate + NADH + H+ (R03291, EC 1.5.1.2). Catalysed by pyrroline-5-carboxylate reductase: PYCR1, PYCR2, PYCR3.
Hydroxyproline <=> L-1-Pyrroline-3-hydroxy-5-carboxylate. Hydroxyproline + NADP+ <=> L-1-Pyrroline-3-hydroxy-5-carboxylate + NADPH + H+ (R03293, EC 1.5.1.2). Catalysed by pyrroline-5-carboxylate reductase: PYCR1, PYCR2, PYCR3.
Hydroxyproline <=> L-1-Pyrroline-3-hydroxy-5-carboxylate. Hydroxyproline + Quinone <=> L-1-Pyrroline-3-hydroxy-5-carboxylate + Hydroquinone (R03295, EC 1.5.5.3). Catalysed by hydroxyproline dehydrogenase: PRODH2 (107543420).
alpha-D-Ribose 1-phosphate <=> D-Ribose 5-phosphate (R01057, EC 5.4.2.2, 5.4.2.7). Catalysed by phosphoglucomutase: PGM1; phosphoglucomutase / phosphopentomutase: PGM2.
UMP <=> UTP. UTP + H2O <=> UMP + Diphosphate (R00662, EC 3.6.1.9, 3.6.1.-). Catalysed by ectonucleotide pyrophosphatase/phosphodiesterase family member 1/3: ENPP1, ENPP3; putative bifunctional nucleoside triphosphate pyrophosphatase / methyltransferase: ASMTL.
UMP <=> Uridine. UMP + H2O <=> Uridine + Orthophosphate (R00963, EC 3.1.3.5). Catalysed by 5'-nucleotidase: NT5C, NT5C2, NT5C1A, 107546367; 5'-nucleotidase: NT5E.
UMP <=> Uridine. UTP + Uridine <=> UDP + UMP (R00967). Catalysed by uridine kinase: UCK1, UCKL1, UCK2.
UMP <=> Uridine. GTP + Uridine <=> GDP + UMP (R00968, EC 2.7.1.48). Catalysed by uridine kinase: UCK1, UCKL1, UCK2.
UMP <=> Uridine. ITP + Uridine <=> IDP + UMP (R00970). Catalysed by uridine kinase: UCK1, UCKL1, UCK2.
UMP <=> Uridine. dGTP + Uridine <=> dGDP + UMP (R01880). Catalysed by uridine kinase: UCK1, UCKL1, UCK2.
UMP <=> Uridine. dTTP + Uridine <=> dTDP + UMP (R02097). Catalysed by uridine kinase: UCK1, UCKL1, UCK2.
UMP <=> Uridine. dCTP + Uridine <=> dCDP + UMP (R02327). Catalysed by uridine kinase: UCK1, UCKL1, UCK2.
UMP <=> Uridine. dUTP + Uridine <=> dUDP + UMP (R02332). Catalysed by uridine kinase: UCK1, UCKL1, UCK2.
Riboflavin <=> FMN. FMN + H2O <=> Riboflavin + Orthophosphate (R00548, EC 3.1.3.2). Catalysed by tartrate-resistant acid phosphatase type 5: ACP5 (107533233); low molecular weight phosphotyrosine protein phosphatase: ACP1; lysosomal acid phosphatase: ACP2 (107530309).
FAD <=> FMN. FAD + H2O <=> AMP + FMN (R00160, EC 3.6.1.9). Catalysed by ectonucleotide pyrophosphatase/phosphodiesterase family member 1/3: ENPP1, ENPP3.
Thiamin diphosphate <=> Thiamin monophosphate. Thiamin diphosphate + H2O <=> Thiamin monophosphate + Orthophosphate (R00615, EC 3.6.1.15). Catalysed by nucleoside-triphosphatase: NTPCR.
Thiamin diphosphate <=> Thiamin triphosphate. Thiamin triphosphate + H2O <=> Thiamin diphosphate + Orthophosphate (R00618, EC 3.6.1.28). Catalysed by thiamine-triphosphatase: THTPA (107531712).
Thiamin diphosphate <=> Thiamin triphosphate. Thiamin diphosphate + ADP <=> Thiamin triphosphate + AMP (R11319, EC 2.7.4.3). Catalysed by adenylate kinase: AK8, AK7, AK4, AK1, AK5, AK2.
1-Phosphatidyl-D-myo-inositol <=> Inositol 1-phosphate. 1-Phosphatidyl-D-myo-inositol + H2O <=> Inositol 1-phosphate + 1,2-Diacyl-sn-glycerol (R03332, EC 3.1.4.11). Catalysed by phosphatidylinositol phospholipase C, gamma-1: PLCG1; phosphatidylinositol phospholipase C, delta: PLCD1, PLCD4, PLCD3; phosphatidylinositol phospholipase C, beta: PLCB4, PLCB1, PLCB3, PLCB2; phosphatidylinositol phospholipase C, gamma-2: PLCG2; phosphatidylinositol phospholipase C, epsilon: PLCE1; phosphatidylinositol phospholipase C, zeta: PLCZ1; phosphatidylinositol phospholipase C, eta: PLCH2, PLCH1.
Inositol 1-phosphate <=> myo-Inositol. Inositol 1-phosphate + H2O <=> myo-Inositol + Orthophosphate (R01185, EC 3.1.3.25). Catalysed by myo-inositol-1(or 4)-monophosphatase: IMPA1, IMPA2.
myo-Inositol + CDP-diacylglycerol <=> 1-Phosphatidyl-D-myo-inositol. CDP-diacylglycerol + myo-Inositol <=> CMP + 1-Phosphatidyl-D-myo-inositol (R01802, EC 2.7.8.11). Catalysed by CDP-diacylglycerol--inositol 3-phosphatidyltransferase: CDIPT (107541477).
1-Phosphatidyl-D-myo-inositol <=> 1-Phosphatidyl-1D-myo-inositol 3-phosphate. ATP + 1-Phosphatidyl-D-myo-inositol <=> ADP + 1-Phosphatidyl-1D-myo-inositol 3-phosphate (R03362, EC 2.7.1.137, 2.7.1.154). Catalysed by phosphatidylinositol 3-kinase: PIK3C3 (107546605); phosphatidylinositol-4-phosphate 3-kinase: PIK3C2G (107525348), PIK3C2B (107539064), PIK3C2A (107546701).
1-Phosphatidyl-D-myo-inositol <=> 1-Phosphatidyl-1D-myo-inositol 3-phosphate. 1-Phosphatidyl-1D-myo-inositol 3-phosphate + H2O <=> 1-Phosphatidyl-D-myo-inositol + Orthophosphate (R03363, EC 3.1.3.64, 3.1.3.67). Catalysed by myotubularin: MTM1 (107544164); phosphatidylinositol-3,4,5-trisphosphate 3-phosphatase and dual-specificity protein phosphatase PTEN: PTEN (107543303).
1-Phosphatidyl-D-myo-inositol <=> 1-Phosphatidyl-1D-myo-inositol 4-phosphate. 1-Phosphatidyl-1D-myo-inositol 4-phosphate + H2O <=> 1-Phosphatidyl-D-myo-inositol + Orthophosphate (R11680, EC 3.1.3.-). Catalysed by phosphatidylinositol 4-phosphatase: SACM1L (107524256); phosphatidylinositol 4-phosphatase: INPP5F (107532101).
1-Phosphatidyl-1D-myo-inositol 4-phosphate <=> 1-Phosphatidyl-D-myo-inositol 4,5-bisphosphate. 1-Phosphatidyl-D-myo-inositol 4,5-bisphosphate + H2O <=> 1-Phosphatidyl-1D-myo-inositol 4-phosphate + Orthophosphate (R04404, EC 3.1.3.36). Catalysed by inositol polyphosphate 5-phosphatase INPP5B/F: OCRL (107539445), INPP5B (107541563); inositol polyphosphate 5-phosphatase INPP5E: INPP5E (107535529); synaptojanin: SYNJ2 (107527814), SYNJ1 (107533499).
1-Phosphatidyl-1D-myo-inositol 4-phosphate <=> 1-Phosphatidyl-1D-myo-inositol 3,4-bisphosphate. ATP + 1-Phosphatidyl-1D-myo-inositol 4-phosphate <=> ADP + 1-Phosphatidyl-1D-myo-inositol 3,4-bisphosphate (R05795, EC 2.7.1.154). Catalysed by phosphatidylinositol-4-phosphate 3-kinase: PIK3C2G, PIK3C2B, PIK3C2A.
1-Phosphatidyl-1D-myo-inositol 3,4-bisphosphate <=> 1-Phosphatidyl-1D-myo-inositol 3-phosphate. 1-Phosphatidyl-1D-myo-inositol 3,4-bisphosphate + H2O <=> 1-Phosphatidyl-1D-myo-inositol 3-phosphate + Orthophosphate (R07299, EC 3.1.3.66). Catalysed by inositol polyphosphate-4-phosphatase: INPP4B.
(GlcN)1 (Ino-P)1 <=> 6-(alpha-D-glucosaminyl)-1D-myo-inositol. G00144 + H2O <=> 6-(alpha-D-glucosaminyl)-1D-myo-inositol + Phosphatidate (R06623, EC 3.1.4.50). Catalysed by glycosylphosphatidylinositol phospholipase D: GPLD1 (107539689).
(GlcN)1 (Ino(acyl)-P)1 (Man)3 (EtN)1 (P)1 <=> (GlcN)1 (Ino(acyl)-P)1 (Man)4 (EtN)1 (P)1. Dolichyl phosphate D-mannose + G00149 <=> Dolichyl phosphate + G00140 (R07129, EC 2.4.1.-). Catalysed by GPI mannosyltransferase 4: PIGZ (107527358).
(GlcN)1 (Ino(acyl)-P)1 (Man)4 (EtN)1 (P)1 <=> (GlcN)1 (Ino(acyl)-P)1 (Man)4 (EtN)2 (P)2. Phosphatidylethanolamine + G00140 <=> 1,2-Diacyl-sn-glycerol + G00141 (R05923, EC 2.7.-.-). Catalysed by GPI ethanolamine phosphate transferase 2/3 subunit F: PIGF; GPI ethanolamine phosphate transferase 3 subunit O: PIGO.
(GlcN)1 (Ino(acyl)-P)1 (Man)4 (EtN)2 (P)2 <=> (GlcN)1 (Ino(acyl)-P)1 (Man)4 (EtN)3 (P)3. Phosphatidylethanolamine + G00141 <=> 1,2-Diacyl-sn-glycerol + G00151 (R05924, EC 2.7.-.-). Catalysed by GPI ethanolamine phosphate transferase 2/3 subunit F: PIGF; ethanolamine phosphate transferase 2 subunit G: PIGG.
Menaquinone <=> Menaquinol. Menaquinone + H+ + NADH <=> Menaquinol + NAD+ (R02964, EC 1.6.5.2). Catalysed by NAD(P)H dehydrogenase (quinone): NQO1 (107527912).
2-Polyprenyl-6-methoxyphenol <=> 2-Polyprenyl-6-methoxy-1,4-benzoquinone. 2-Polyprenyl-6-methoxyphenol + Oxygen <=> 2-Polyprenyl-6-methoxy-1,4-benzoquinone + H2O (R08773, EC 1.14.13.-). Catalysed by 4-hydroxy-3-polyprenylbenzoate 5-hydroxylase / 2-methoxy-6-polyprenylphenol 4-hydroxylase: COQ6.
2-Polyprenyl-6-methoxy-1,4-benzoquinone <=> 2-Polyprenyl-3-methyl-6-methoxy-1,4-benzoquinone. 2-Polyprenyl-6-methoxy-1,4-benzoquinone + S-Adenosyl-L-methionine <=> 2-Polyprenyl-3-methyl-6-methoxy-1,4-benzoquinone + S-Adenosyl-L-homocysteine (R08774). Catalysed by 2-methoxy-6-polyprenyl-1,4-benzoquinol methylase: COQ5.
2-Polyprenyl-3-methyl-6-methoxy-1,4-benzoquinone <=> 2-Polyprenyl-3-methyl-5-hydroxy-6-methoxy-1,4-benzoquinone. 2-Polyprenyl-3-methyl-6-methoxy-1,4-benzoquinone + Reduced acceptor + Oxygen <=> 2-Polyprenyl-3-methyl-5-hydroxy-6-methoxy-1,4-benzoquinone + Acceptor + H2O (R08775, EC 1.14.13.-). Catalysed by 3-demethoxyubiquinol 3-hydroxylase: COQ7.
L-Homocysteine <=> L-Methionine. S-Methyl-L-methionine + L-Homocysteine <=> 2 L-Methionine (R11063, EC 2.1.1.10). Catalysed by homocysteine S-methyltransferase: BHMT2 (107535086).
UDP-glucose <=> D-Glucose 1-phosphate. UDP-glucose + H2O <=> UMP + D-Glucose 1-phosphate (R00287, EC 3.6.1.9). Catalysed by ectonucleotide pyrophosphatase/phosphodiesterase family member 1/3: ENPP1, ENPP3.
Sucrose <=> D-Glucose + D-Fructose. Sucrose + H2O <=> D-Fructose + D-Glucose (R00801, EC 3.2.1.10, 3.2.1.20, 3.2.1.48). Catalysed by sucrase-isomaltase: SI; maltase-glucoamylase: MGAM2, MGAM; lysosomal alpha-glucosidase: GAA (107532060); neutral alpha-glucosidase C: GANC (107536557).
D-Glucose 1-phosphate <=> alpha-D-Glucose 1,6-bisphosphate. 3-Phospho-D-glyceroyl phosphate + D-Glucose 1-phosphate <=> 3-Phospho-D-glycerate + alpha-D-Glucose 1,6-bisphosphate (R01660, EC 2.7.1.106). Catalysed by glucose-1,6-bisphosphate synthase: PGM2L1 (107533674).
alpha,alpha-Trehalose <=> D-Glucose. alpha,alpha-Trehalose + H2O <=> 2 D-Glucose (R00010, EC 3.2.1.28). Catalysed by alpha,alpha-trehalase: TREH (107530773).
Cellobiose <=> D-Glucose. Cellobiose + H2O <=> 2 D-Glucose (R00306, EC 3.2.1.21). Catalysed by beta-glucosidase: 107541224.
Cellodextrin <=> Cellobiose. Cellodextrin + (n-2) H2O <=> (n-2) D-Glucose + Cellobiose (R02887, EC 3.2.1.21). Catalysed by beta-glucosidase: 107541224.
beta-D-Glucoside <=> D-Glucose. beta-D-Glucoside + H2O <=> D-Glucose + ROH (R03527, EC 3.2.1.21). Catalysed by beta-glucosidase: 107541224.
UDP-glucuronate <=> D-Glucuronate. UDP-glucuronate + H2O <=> UDP + D-Glucuronate (R08615, EC 2.4.1.17). Catalysed by glucuronosyltransferase: 107526767, 107530731, 107530733, 107541922, UGT2A2, 107541931, 107545721, 107545856.
D-Glucuronolactone <=> D-Glucarate. D-Glucuronolactone + NAD+ + 2 H2O <=> D-Glucarate + NADH + H+ (R02957, EC 1.2.1.3). Catalysed by aldehyde dehydrogenase (NAD+): ALDH3A2, ALDH2, ALDH16A1, ALDH1B1; aldehyde dehydrogenase family 9 member A1: ALDH9A1; aldehyde dehydrogenase family 7 member A1: ALDH7A1.
L-Arabitol <=> L-Arabinose. L-Arabitol + NAD+ <=> L-Arabinose + NADH + H+ (R01758, EC 1.1.1.21). Catalysed by aldehyde reductase: AKR1B1 (107544356), AKR1B10 (107544458).
L-Arabitol <=> L-Arabinose. L-Arabitol + NADP+ <=> L-Arabinose + NADPH + H+ (R01759, EC 1.1.1.21). Catalysed by aldehyde reductase: AKR1B1, AKR1B10.
(GlcNAc)3 (Man)3 (Asn)1 <=> (GlcNAc)3 (LFuc)1 (Man)3 (Asn)1. GDP-L-fucose + G00014 <=> GDP + G10770 (R09319, EC 2.4.1.68). Catalysed by glycoprotein 6-alpha-L-fucosyltransferase: FUT8.
